One subsystem of AGORA2 Streptococcus agalactiae LADL 90 503, a genome-scale metabolic model of Streptococcus agalactiae LADL 90 503, version 2.01: 61 reactions and 35 genes.

reaction | equation | compartment | EC | gene rule | PMID
R07384 | CMP + 2 H+ + Plasmenylethanolamine ⇌ 1-Alkenyl-2-acylglycerol + CDP-ethanolamine(1-) | cytosol | - | GBS90503_RS05205 or WP_000480025.1 | -
CDP-glycerol polyglycerophosphate glycerophosphotransferase | N-Acetyl-beta-D-mannosaminyl-1,4-N-acetyl-D- glucosaminyldiphosphoundecaprenol + 45 CDPglycerol ⇌ 45 CMP + 45 H+ + Prenol-45n teichoic acid | cytosol | - | - | -
D-alanine-polyphosphoribitol ligase | 45 D-alanine + 45 ATP + Prenol-45n teichoic acid → 45 AMP + 45 H2O + 45 Diphosphate + Prenol-45n teichoic acid-alanine substituted | cytosol | - | GBS90503_RS10565 and GBS90503_RS10575 and (dltC [WP_000351975.1] or GBS90503_RS10570) and GBS90503_RS10560 | -
Teichoic acid D-alanine substituted export | Peptidoglycan polymer (n-1 subunits) + Prenol-45n teichoic acid-alanine substituted ⇌ glycerol teichoic acid (n=45), linked, D-ala substituted + Undecaprenyl phosphate | cytosol | - | - | -
UDP-N-acetylglucosamine:undecaprenylphosphate N-acetylglucosamine -1-phosphate transferase | UDP-N-acetyl-alpha-D-glucosamine(2-) + Undecaprenyl phosphate → UMP + Undecaprenyl diphospho N-acetyl-glucosamine | cytosol | 2.7.8.33 | GBS90503_RS09110 | -
Minor teichoic acid synthesis (n=30) | H2O + 30 UDP-N-acetyl-D-galactosamine(2-) + 30 UDPglucose ⇌ minor teichoic acid (acetylgalactosamine glucose phosphate, n=30) + 30 UDP + 30 UMP | cytosol | - | - | -
phospho-N-acetylmuramoyl-pentapeptide-transferase (gamma-glutamate) | UDP-N-acetylmuramoyl-L-alanyl-gamma-D-glutamyl-L-lysyl-D-alanyl-D-alanine + Undecaprenyl phosphate → Undecaprenyl-diphospho-N-acetylmuramoyl-L-alanyl-gamma-D-glutamyl-L-lysyl-D-alanyl-D-alanine + UMP | cytosol | 2.7.8.13 | WP_000480025.1 or GBS90503_RS05205 | -
UDP-N-acetylglucosamine-N-acetylmuramyl-(pentapeptide)pyrophosphoryl-undecaprenol N-acetylglucosamine transferase | Undecaprenyl-diphospho-N-acetylmuramoyl-L-alanyl-gamma-D-glutamyl-L-lysyl-D-alanyl-D-alanine + UDP-N-acetyl-alpha-D-glucosamine(2-) → H+ + Undecaprenyl-diphospho-N-acetylmuramoyl-(N-acetylglucosamine)-L-alanyl-gamma-D-glutamyl-L-lysyl-D-alanyl-D-alanine + UDP | cytosol | 2.4.1.227 | GBS90503_RS09515 or WP_000516702.1 | -
glutamine synthetase (uaaGgla) | ATP + Ammonium + Undecaprenyl-diphospho-N-acetylmuramoyl-(N-acetylglucosamine)-L-alanyl-gamma-D-glutamyl-L-lysyl-D-alanyl-D-alanine → ADP + H+ + phosphate + Undecaprenyl-diphospho-N-acetylmuramoyl-(N-acetylglucosamine)-L-alanyl-D-isoglutaminyl-L-lysyl-D-alanyl-D-alanine | cytosol | 6.3.1.2 | GBS90503_RS10695 | -
phospho-N-acetylmuramoyl-pentapeptide-transferase (meso-2,6-diaminopimelate) | Undecaprenyl phosphate + UDP-N-acetylmuramoyl-L-alanyl-D-glutamyl-meso-2,6-diaminopimeloyl-D-alanyl-D-alanine → Undecaprenyl-diphospho-N-acetylmuramoyl-L-alanyl-D-glutamyl-meso-2,6-diaminopimeloyl-D-alanyl-D-alanine + UMP | cytosol | 2.7.8.13 | WP_000480025.1 or GBS90503_RS05205 | -
UDP-N-acetylglucosamine-N-acetylmuramyl-(pentapeptide)pyrophosphoryl-undecaprenol N-acetylglucosamine transferase | UDP-N-acetyl-alpha-D-glucosamine(2-) + Undecaprenyl-diphospho-N-acetylmuramoyl-L-alanyl-D-glutamyl-meso-2,6-diaminopimeloyl-D-alanyl-D-alanine → H+ + Undecaprenyl-diphospho-N-acetylmuramoyl-(N-acetylglucosamine)-L-ala-D-glu-meso-2,6-diaminopimeloyl-D-ala-D-ala + UDP | cytosol | 2.4.1.227 | GBS90503_RS09515 or WP_000516702.1 | -
glutamine synthetase (uaagmda) | ATP + Ammonium + Undecaprenyl-diphospho-N-acetylmuramoyl-(N-acetylglucosamine)-L-ala-D-glu-meso-2,6-diaminopimeloyl-D-ala-D-ala → ADP + H+ + phosphate + Undecaprenyl-diphospho-N-acetylmuramoyl-(N-acetylglucosamine)-L-alanyl-D-glutaminyl-meso-2,6-diaminopimeloyl-D-alanyl-D-alanine | cytosol | 6.3.1.2 | GBS90503_RS10695 | -
Peptidoglycan subunit synthesis | Peptidoglycan polymer (n-1 subunits) + H+ + Undecaprenyl-diphospho-N-acetylmuramoyl-(N-acetylglucosamine)-L-ala-D-glu-meso-2,6-diaminopimeloyl-D-ala-D-ala → Peptidoglycan polymer (n subunits) + CO2 + Undecaprenyl diphosphate | cytosol | - | GBS90503_RS05385 or GBS90503_RS06380 or GBS90503_RS06955 | -
undecaprenyl-diphosphatase | H2O + Undecaprenyl diphosphate → H+ + phosphate + Undecaprenyl phosphate | cytosol | 3.6.1.27 | WP_000905329.1 or GBS90503_RS09120 | -
Teichoic acid glucose substituted export | Peptidoglycan polymer (n-1 subunits) + Prenol-45n teichoic acid-glucose substituted ⇌ glycerol teichoic acid (n=45), linked, glucose substituted + Undecaprenyl phosphate | cytosol | - | - | -
Teichoic acid unsubstituted export | Peptidoglycan polymer (n-1 subunits) + Prenol-45n teichoic acid ⇌ glycerol teichoic acid (n=45), linked, unsubstituted + Undecaprenyl phosphate | cytosol | - | - | -
Polyglycerol-phosphate alpha-glucosyltransferase | Prenol-45n teichoic acid + 45 UDPglucose ⇌ 45 H+ + Prenol-45n teichoic acid-glucose substituted + 45 UDP | cytosol | - | - | -
Ethanolamine ammonia-lyase | Ethanolamine → Acetaldehyde + Ammonium | cytosol | 4.3.1.7 | GBS90503_RS08385 or WP_000572891.1 | -
glucosamine-1-phosphate N-acetyltransferase | Acetyl-CoA + D-Glucosamine 1-phosphate → N-Acetyl-D-glucosamine 1-phosphate + CoA + H+ | cytosol | 2.3.1.157 | 1266066.3.1254_5_4.peg | -
glutamine synthetase (uaaAgld) | ATP + Ammonium + Undecaprenyl-diphospho-N-acetylmuramoyl-(N-acetylglucosamine)-L-alanyl-D-glutamyl-L-lysyl-D-alanyl-D-alanine → ADP + H+ + phosphate + Undecaprenyl-diphospho-N-acetylmuramoyl-(N-acetylglucosamine)-L-alanyl-D-glutaminyl-L-lysyl-D-alanyl-D-alanine | cytosol | 6.3.1.2 | GBS90503_RS10695 | -
Hexadecanoyl(palmitoyl)-glycerol-3-phosphate O-acyltransferase | Glycerol 3-phosphate + fa6coa,Iso-C16:0 CoA Isohexadecanoyl-CoA ⇌ 1-hexadecanoyl-sn-glycerol 3-phosphate + CoA | cytosol | - | WP_001884057.1 or (GBS90503_RS08500 and GBS90503_RS04535) | -
isoheptadecanoyl-UDP-glucosyltransferase (monoglucosyl) | 1,2-Diisoheptadecanoyl-sn-glycerol + UDPglucose ⇌ H+ + Monoglucosyl-1,2 diisoheptadecanoylglycerol + UDP | cytosol | - | - | -
isoheptadecanoyl-UDP-glucosyltransferase (diglucosyl) | Monoglucosyl-1,2 diisoheptadecanoylglycerol + UDPglucose ⇌ Diglucosyl-1,2 diisoheptadecanoylglycerol + H+ + UDP | cytosol | - | - | -
isoheptadecanoyl-lipoteichoic acid synthesis (n=24), linked, unsubstituted | 24 CDPglycerol + Diglucosyl-1,2 diisoheptadecanoylglycerol ⇌ 24 CMP + 24 H+ + Isoheptadecanoyllipoteichoic acid (n=24), linked, unsubstituted | cytosol | 2.7.8.12 | - | -
Isoheptadecanoyl-lipoteichoic acid synthesis n=24 linked glucose substituted | Isoheptadecanoyllipoteichoic acid (n=24), linked, unsubstituted + 24 UDPglucose ⇌ 24 H+ + Isoheptadecanoyllipoteichoic acid (n=24), linked, glucose substituted + 24 UDP | cytosol | - | - | -
Isoheptadecanoyl-lipoteichoic acid synthesis n=24 unlinked D-alanine substituted | 24 D-alanine + 24 ATP + Isoheptadecanoyllipoteichoic acid (n=24), linked, unsubstituted → 24 AMP + 24 H2O + Isoheptadecanoyllipoteichoic acid (n=24), linked, D-alanine substituted + 24 Diphosphate | cytosol | - | GBS90503_RS10575 | -
isoheptadecanoyl-lipoteichoic acid synthesis (n=24), linked, N-acetylglucosamine substituted | Isoheptadecanoyllipoteichoic acid (n=24), linked, unsubstituted + 24 UDP-N-acetyl-alpha-D-glucosamine(2-) ⇌ 24 H+ + Isoheptadecanoyllipoteichoic acid (n=24), linked, N-acetyl-D-glucosamine + 24 UDP | cytosol | 2.7.8.- | GBS90503_RS09110 | -
phosphoglucosamine mutase | D-Glucosamine 1-phosphate ⇌ D-Glucosamine 6-phosphate | cytosol | 5.4.2.10 | 1266066.3.894_3.peg | -
Stearoyl-glycerol-3-phosphate O-acyltransferase | Glycerol 3-phosphate + Stearoyl-CoA (n-C18:0CoA) → 1-octadecanoyl-sn-glycerol 3-phosphate + CoA | cytosol | - | WP_001884057.1 or (GBS90503_RS04535 and GBS90503_RS08500) | -
Stearoyl-UDP-glucosyltransferase monoglucosyl | 1,2-Diacyl-sn-glycerol (dioctadecanoyl, n-C18:0) + UDPglucose → H+ + Monoglucosyl-1,2 distearoylglycerol + UDP | cytosol | - | - | -
Stearoyl-UDP-glucosyltransferase diglucosyl | Monoglucosyl-1,2 distearoylglycerol + UDPglucose → Diglucosyl-1,2 distearoylglycerol + H+ + UDP | cytosol | - | - | -
stearoyl-lipoteichoic acid synthesis (n=24), linked, unsubstituted | 24 CDPglycerol + Diglucosyl-1,2 distearoylglycerol ⇌ 24 CMP + 24 H+ + Stearoyllipoteichoic acid (n=24), linked, unsubstituted | cytosol | 2.7.8.12 | - | -
Stearoyl-lipoteichoic acsd synthesis n=24 linked glucose substituted | Stearoyllipoteichoic acid (n=24), linked, unsubstituted + 24 UDPglucose ⇌ 24 H+ + Stearoyllipoteichoic acid (n=24), linked, glucose substituted + 24 UDP | cytosol | - | - | -
Stearoyl-lipoteichoic acid synthesis n=24 unlinked D-alanine substituted | 24 D-alanine + 24 ATP + Stearoyllipoteichoic acid (n=24), linked, unsubstituted → 24 AMP + 24 H2O + 24 Diphosphate + Stearoyllipoteichoic acid (n=24), linked, D-alanine substituted | cytosol | - | GBS90503_RS10575 | -
stearoyl-lipoteichoic acid synthesis (n=24), linked, N-acetylglucosamine substituted | Stearoyllipoteichoic acid (n=24), linked, unsubstituted + 24 UDP-N-acetyl-alpha-D-glucosamine(2-) ⇌ 24 H+ + Stearoyllipoteichoic acid (n=24), linked, N-acetyl-D-glucosamine + 24 UDP | cytosol | 2.7.8.- | GBS90503_RS09110 | -
Tetradecanoyl-CoA(myristoyl)-glycerol-3-phosphate O-acyltransferase | Glycerol 3-phosphate + Tetradecanoyl-CoA (n-C14:0CoA) ⇌ 1-tetradecanoyl-sn-glycerol 3-phosphate + CoA | cytosol | - | WP_001884057.1 or (GBS90503_RS08500 and GBS90503_RS04535) | -
DTDP-4-Dehydrorhamnose 3, 5-Epimerase | dTDP-4-dehydro-6-deoxy-alpha-D-glucose(2-) → dTDP-4-dehydro-6-deoxy-L-mannose(2-) | cytosol | 5.1.3.13 | WP_000139155.1 or GBS90503_RS06105 | -
anteisoheptadecanoyl-lipoteichoic acid synthesis (n=24), linked, unsubstituted | 24 CDPglycerol + Diglucosyl-1,2 dianteisoheptadecanoylglycerol ⇌ Anteisoheptadecanoyllipoteichoic acid (n=24), linked, unsubstituted + 24 CMP + 24 H+ | cytosol | 2.7.8.12 | - | -
Anteisoheptadecanoyl-lipoteichoic acid synthesis n=24 linked glucose substituted | Anteisoheptadecanoyllipoteichoic acid (n=24), linked, unsubstituted + 24 UDPglucose ⇌ Anteisoheptadecanoyllipoteichoic acid (n=24), linked, glucose substituted + 24 H+ + 24 UDP | cytosol | - | - | -
Anteisoheptadecanoyl-lipoteichoic acid synthesis n=24 unlinked D-alanine substituted | Anteisoheptadecanoyllipoteichoic acid (n=24), linked, unsubstituted + 24 D-alanine + 24 ATP → Anteisoheptadecanoyllipoteichoic acid (n=24), linked, D-alanine substituted + 24 AMP + 24 H2O + 24 Diphosphate | cytosol | - | GBS90503_RS10575 | -
anteisoheptadecanoyl-lipoteichoic acid synthesis (n=24), linked, N-acetylglucosamine substituted | Anteisoheptadecanoyllipoteichoic acid (n=24), linked, unsubstituted + 24 UDP-N-acetyl-alpha-D-glucosamine(2-) ⇌ Anteisoheptadecanoyllipoteichoic acid (n=24), linked, N-acetyl-D-glucosamine + 24 H+ + 24 UDP | cytosol | 2.7.8.- | GBS90503_RS09110 | -
Myristoyl-lipoteichoic acid synthesis n=24 unlinked D-alanine substituted | 24 D-alanine + 24 ATP + Myristoyllipoteichoic acid (n=24), linked, unsubstituted → 24 AMP + 24 H2O + Myristoyllipoteichoic acid (n=24), linked, D-alanine substituted + 24 Diphosphate | cytosol | - | GBS90503_RS10575 | -
Palmitoyl-lipoteichoic acid synthesis n=24 unlinked D-alanine substituted | 24 D-alanine + 24 ATP + Palmitoyllipoteichoic acid (n=24), linked, unsubstituted → 24 AMP + 24 H2O + Palmitoyllipoteichoic acid (n=24), linked, D-alanine substituted + 24 Diphosphate | cytosol | - | GBS90503_RS10575 | -
Anteisopentadecanoyl-lipoteichoic acid synthesis n=24 unlinked D-alanine substituted | Anteisopentadecanoyllipoteichoic acid (n=24), linked, unsubstituted + 24 D-alanine + 24 ATP → Anteisopentadecanoyllipoteichoic acid (n=24), linked, D-alanine substituted + 24 AMP + 24 H2O + 24 Diphosphate | cytosol | - | GBS90503_RS10575 | -
Isotetradecanoyl-lipoteichoic acid synthesis n=24 unlinked D-alanine substituted | 24 D-alanine + 24 ATP + Isotetradecanoyllipoteichoic acid (n=24), linked, unsubstituted → 24 AMP + 24 H2O + Isotetradecanoyllipoteichoic acid (n=24), linked, D-alanine substituted + 24 Diphosphate | cytosol | - | GBS90503_RS10575 | -
Isopentadecanoyl-lipoteichoic acid synthesis n=24 unlinked D-alanine substituted | 24 D-alanine + 24 ATP + Isopentadecanoyllipoteichoic acid (n=24), linked, unsubstituted → 24 AMP + 24 H2O + Isopentadecanoyllipoteichoic acid (n=24), linked, D-alanine substituted + 24 Diphosphate | cytosol | - | GBS90503_RS10575 | -
Isohexadecanoyl-lipoteichoic acid synthesis n=24 unlinked D-alanine substituted | 24 D-alanine + 24 ATP + Isohexadecanoyllipoteichoic acid (n=24), linked, unsubstituted → 24 AMP + 24 H2O + Isohexadecanoyllipoteichoic acid (n=24), linked, D-alanine substituted + 24 Diphosphate | cytosol | - | GBS90503_RS10575 | -
myristoyl-lipoteichoic acid synthesis (n=24), linked, N-acetylglucosamine substituted | Myristoyllipoteichoic acid (n=24), linked, unsubstituted + 24 UDP-N-acetyl-alpha-D-glucosamine(2-) ⇌ 24 H+ + Myristoyllipoteichoic acid (n=24), linked, N-acetyl-D-glucosamine + 24 UDP | cytosol | 2.7.8.- | GBS90503_RS09110 | -
palmitoyl-lipoteichoic acid synthesis (n=24), linked, N-acetylglucosamine substituted | Palmitoyllipoteichoic acid (n=24), linked, unsubstituted + 24 UDP-N-acetyl-alpha-D-glucosamine(2-) ⇌ 24 H+ + Palmitoyllipoteichoic acid (n=24), linked, N-acetyl-D-glucosamine + 24 UDP | cytosol | 2.7.8.- | GBS90503_RS09110 | -
anteisopentadecanoyl-lipoteichoic acid synthesis (n=24), linked, N-acetylglucosamine substituted | Anteisopentadecanoyllipoteichoic acid (n=24), linked, unsubstituted + 24 UDP-N-acetyl-alpha-D-glucosamine(2-) ⇌ Anteisopentadecanoyllipoteichoic acid (n=24), linked, N-acetyl-D-glucosamine + 24 H+ + 24 UDP | cytosol | 2.7.8.- | GBS90503_RS09110 | -
isotetradecanoyl-lipoteichoic acid synthesis (n=24), linked, N-acetylglucosamine substituted | Isotetradecanoyllipoteichoic acid (n=24), linked, unsubstituted + 24 UDP-N-acetyl-alpha-D-glucosamine(2-) ⇌ 24 H+ + Isotetradecanoyllipoteichoic acid (n=24), linked, N-acetyl-D-glucosamine + 24 UDP | cytosol | 2.7.8.- | GBS90503_RS09110 | -
isopentadecanoyl-lipoteichoic acid synthesis (n=24), linked, N-acetylglucosamine substituted | Isopentadecanoyllipoteichoic acid (n=24), linked, unsubstituted + 24 UDP-N-acetyl-alpha-D-glucosamine(2-) ⇌ 24 H+ + Isopentadecanoyllipoteichoic acid (n=24), linked, N-acetyl-D-glucosamine + 24 UDP | cytosol | 2.7.8.- | GBS90503_RS09110 | -
isohexadecanoyl-lipoteichoic acid synthesis (n=24), linked, N-acetylglucosamine substituted | Isohexadecanoyllipoteichoic acid (n=24), linked, unsubstituted + 24 UDP-N-acetyl-alpha-D-glucosamine(2-) ⇌ 24 H+ + Isohexadecanoyllipoteichoic acid (n=24), linked, N-acetyl-D-glucosamine + 24 UDP | cytosol | 2.7.8.- | GBS90503_RS09110 | -
UDP-N-acetylenolpyruvoylglucosamine reductase | H+ + NADPH + UDP-N-acetyl-3-O-(1-carboxyvinyl)-D-glucosamine → NADP+ + UDP-N-acetylmuramate | cytosol | 1.1.1.158 | murB [WP_000598027.1] or GBS90503_RS10200 | -
UDP-N-acetylmuramoyl-L-alanine synthetase | L-alanine + ATP + UDP-N-acetylmuramate → ADP + H+ + phosphate + UDP-N-acetylmuramoyl-L-alanine | cytosol | 6.3.2.8 | GBS90503_RS10000 | -
UDP-N-acetylmuramoyl-L-alanyl-D-glutamate synthetase | ATP + D-Glutamate + UDP-N-acetylmuramoyl-L-alanine → ADP + H+ + phosphate + UDP-N-acetylmuramoyl-L-alanyl-D-glutamate | cytosol | 6.3.2.9 | GBS90503_RS09520 or murD [WP_000849681.1] | -
UDP-N-acetylmuramoyl-L-alanyl-D-glutamate:L-lysine ligase | ATP + L-lysine + UDP-N-acetylmuramoyl-L-alanyl-D-glutamate ⇌ ADP + H+ + phosphate + UDP-N-acetylmuramoyl-L-alanyl-alpha-D-glutamyl-L-lysine | cytosol | - | WP_000412409.1 or GBS90503_RS04830 | -
UDP-N-acetylmuramoyl-L-alanyl-D-glutamyl-meso-2,6-diaminopimelate synthetase | meso-2,6-Diaminoheptanedioate + ATP + UDP-N-acetylmuramoyl-L-alanyl-D-glutamate → ADP + H+ + phosphate + UDP-N-acetylmuramoyl-L-alanyl-D-gamma-glutamyl-meso-2,6-diaminopimelate | cytosol | 6.3.2.13 | WP_000628276.1 | -
UDP-N-acetylmuramoyl-L-alanyl-D-glutamyl-meso-2,6-diaminopimeloyl-D-alanyl-D-alanine synthetase | D-Alanyl-D-alanine + ATP + UDP-N-acetylmuramoyl-L-alanyl-D-gamma-glutamyl-meso-2,6-diaminopimelate → ADP + H+ + phosphate + UDP-N-acetylmuramoyl-L-alanyl-D-glutamyl-meso-2,6-diaminopimeloyl-D-alanyl-D-alanine | cytosol | 6.3.2.15 | - | -
Undecaprenyl diphosphate synthase | Farnesyl diphosphate + 8 Isopentenyl diphosphate → 8 Diphosphate + Undecaprenyl diphosphate | cytosol | 2.5.1.31 | GBS90503_RS04655 | -
URFGTT | 2-Octaprenyl-6-methoxy-1,4-benzoquinone + S-Adenosyl-L-methionine → 2-Octaprenyl-3-methyl-6-methoxy-1,4-benzoquinone + S-Adenosyl-L-homocysteine + H+ | cytosol | 2.1.1.- | 1266066.3.1728_13.peg | -

Subsystem: Cell wall biosynthesis